superpathway of adenosylcobalamin salvage from cobinamide I in an organism or community that the file does not name
Subsystem of output_orthofinder_from_HS (PaulineGHG/aucomana), a genome-scale metabolic model of an organism or community that the file does not name. It holds 5 reactions and 4 genes.

- adenosylcobinamide + ATP => H+ + adenosyl-cobinamide phosphate + ADP in the cytosol. cobinamide kinase/cobinamide phosphate guanyltransferase, encoded by ECIAI1_2074.
- H+ + adenosyl-cobinamide phosphate + GTP => adenosylcobinamide-GDP + diphosphate in the cytosol. cobinamide kinase/cobinamide phosphate guanyltransferase, encoded by ECIAI1_2074.
- adenosylcobinamide-GDP + α-ribazole 5'-phosphate => adenosylcobalamin 5'-phosphate + GMP + H+ in the cytosol. cobalamin 5'-phosphate synthase, encoded by ECIAI1_2073.
- adenosylcobalamin 5'-phosphate + H2O => adenosylcobalamin + phosphate in the cytosol. alpha-ribazole phosphatase, encoded by ECIAI1_0622.
- β-nicotinate D-ribonucleotide + 5,6-dimethylbenzimidazole => α-ribazole 5'-phosphate + nicotinate + H+ in the cytosol. nicotinate-nucleotide--dimethylbenzimidazole phosphoribosyltransferase, encoded by ECIAI1_2072.